Nitrogen metabolism in Gleimia coleocanis DSM 15436
Subsystem of 525245.3 (emmamglass/ProbioticsAndWomensHealth), a genome-scale metabolic model of Gleimia coleocanis DSM 15436. It holds 5 reactions and 7 genes.
The model file names no subsystems; reactions are grouped by the subsystem or pathway that their identifiers have in BiGG, VMH, KEGG or MetaCyc, so a group may be only a fragment of its pathway.
Gene identifiers with a prefix, such as fsl:EJO69_02340, appear to be sequence matches in KEGG and can belong to other species.

- Carbamate + ATP ⇌ ADP + Carbamoylphosphate in the cytosol. ATP:carbamate phosphotransferase (EC 2.7.2.2), encoded by haxi:HAALTHF_04080n or fsl:EJO69_02340 or avc:NCTC10951_00753.
- N2 + 16 H2O + 16 ATP + 8 Reducedferredoxin ⇌ 16 ADP + 16 Phosphate + 2 NH3 + 6 H+ + 8 Oxidizedferredoxin + H2 in the cytosol. reduced ferredoxin:dinitrogen oxidoreductase (ATP-hydrolysing) (EC 1.18.6.1), encoded by ctyk:CTK_C16040.
- Nitrite + H+ + Cytochrome c2+ ⇌ NO + H2O + Cytochrome c3+ in the cytosol. Nitrite Reductase (No-Forming) (EC 1.7.2.1), encoded by mprt:ET475_12150 or bly:A2T55_12955.
- Oxidized azurin + H2O + NO ⇌ Reduced azurin + H+ + Nitrite in the cytosol. Nitric-Oxide:Oxidized Azurin Oxidoreductase (EC 1.7.2.1), encoded by mprt:ET475_12150 or bly:A2T55_12955.
- 3 NADH + 4 H+ + Nitrite → NH4OH + H2O + 3 NAD in the cytosol. ammonium-hydroxide:NADP+ oxidoreductase (EC 1.7.1.4), encoded by diz:CT688_03920.